A KEGG organism pathway
Organism: Marinobacter sp. MMG032 (Prokaryotes > Bacteria > other Gammaproteobacteria > Marinobacter)
Genes are placed on KEGG's reference pathway by orthology. The organism may not use every step.
Only part of this genome's gene assignments is listed here.

## Genes
* rpoA (ABNF92_07250): DNA-directed RNA polymerase subunit alpha [K03040; EC 2.7.7.6]
* rpoB (ABNF92_07410): DNA-directed RNA polymerase subunit beta [K03043; EC 2.7.7.6]
* rpoC (ABNF92_07405): DNA-directed RNA polymerase subunit beta' [K03046; EC 2.7.7.6]
* rpoZ (ABNF92_07800): DNA-directed RNA polymerase subunit omega [K03060; EC 2.7.7.6]

The pathway described above: RNA polymerase - Marinobacter sp. MMG032
KEGG pathway mamm03020
Class: Genetic Information Processing > Transcription
